BiGGr 562_28729: genome-scale metabolic model of Escherichia coli (genome 562.28729)
A strain model in the BiGGr repository.

The model has 2731 reactions, 1939 metabolites and 1504 genes. Metabolites by compartment: cytosol 1130, periplasm 467, extracellular space 342.
The model file names no subsystems; reactions are grouped by the subsystem or pathway that their identifiers have in BiGG, VMH, KEGG or MetaCyc, so a group may be only a fragment of its pathway.

Subsystems (reactions, genes):
- Reactions with no subsystem: 578, 250
- Exchange and demand reactions: 337, 0
- Transport, Inner Membrane: 301, 270
- Transport, Outer Membrane Porin: 268, 9
- Alternate Carbon Metabolism: 208, 204
- Cofactor and Prosthetic Group Biosynthesis: 145, 133
- Transport: 132, 105
- Nucleotide Salvage Pathway: 128, 83
- Inorganic Ion Transport and Metabolism: 68, 68
- Cell Envelope Biosynthesis: 54, 38
- Oxidative Phosphorylation: 49, 94
- Glycerophospholipid metabolism: 39, 11
- Transport, Outer Membrane: 39, 21
- Arginine and proline metabolism: 38, 39
- Membrane Lipid Metabolism: 29, 9
- Purine and Pyrimidine Biosynthesis: 26, 21
- Tyrosine, Tryptophan, and Phenylalanine Metabolism: 24, 24
- Lipopolysaccharide Biosynthesis / Recycling: 22, 23
- Threonine and Lysine Metabolism: 19, 25
- Glycolysis / Gluconeogenesis: 18, 32
- Glycine and Serine Metabolism: 18, 21
- Valine, leucine, and isoleucine metabolism: 16, 16
- Nitrogen metabolism: 14, 12
- Methionine Metabolism: 14, 10
- Citric Acid Cycle: 12, 21
- Cysteine Metabolism: 12, 20
- Pentose phosphate pathway: 12, 13
- Nucleotide Metabolism: 9, 9
- Pyruvate metabolism: 9, 34
- Methylglyoxal Metabolism: 9, 11
- Alanine and Aspartate Metabolism: 8, 12
- Histidine metabolism: 8, 9
- Metabolite Repair: 8, 2
- Anaplerotic Reactions: 7, 10
- Folate Metabolism: 7, 8
- Cofactor and Prosthetic Group Metabolism: 5, 8
- Glyoxylate Metabolism: 5, 4
- Murein Recycling: 5, 5
- Glutamate metabolism: 4, 6
- Purine metabolism: 3, 2
- Amino Acid Metabolism: 2, 2
- Carbohydrates and related molecules: 2, 3
- Alternate Carbon: 2, 1
- Inorganic polyphosphates metabolism: 1, 3
- Vitamins & Cofactor Biosynthesis: 1, 1
- Nicotinate and nicotinamide metabolism: 1, 2
- Cell Wall/Membrane/Envelope Metabolism: 1, 1
- Folate biosynthesis: 1, 1
- Nucleotides and nucleic acids: 1, 0
- Carbohydrate Metabolism: 1, 1
- Pyrimidine metabolism: 1, 2
- Glycine, serine and threonine metabolism: 1, 1
- Alternate Carbon and Nitrogen source, Amines and Polyamines Metabolism: 1, 1
- Galactose metabolism: 1, 1
- Amino acids and related molecules: 1, 1
- ROS Detoxification: 1, 2
- Other Amino Acid Metabolism: 1, 1
- Biomass and maintenance functions: 1, 0
- Benzoate degradation: 1, 1
- Glutathione metabolism: 1, 1
- Vitamin B6 metabolism: 1, 1

Biomass reaction Biomass reaction: 0.000223 (6R)-10-formyltetrahydrofolate(2-) [cytosol] + 2.6e-05 di-mu-sulfido-diiron(2+) [cytosol] + 0.000223 3-(all-trans-octaprenyl)benzene-1,2-diol [cytosol] + 0.00026 tetra-mu3-sulfido-tetrairon(2+) [cytosol] + 0.513689 L-alanine [cytosol] + 0.000223 (S)-S-adenosyl-L-methionine [cytosol] + 0.295792 L-argininium(1+) [cytosol] + 0.241055 L-asparagine [cytosol] + 0.241055 L-aspartate(1-) [cytosol] + 75.5522 ATP(4-) [cytosol] + 2e-06 biotinate [cytosol] + 0.005205 calcium(2+) [cytosol] + 0.005205 chloride [cytosol] + 0.000576 coenzyme A(4-) [cytosol] + 2.5e-05 cobalt(2+) [cytosol] + 0.133508 CTP(4-) [cytosol] + 0.000709 copper(2+) [cytosol] + 0.09158 L-cysteine zwitterion [cytosol] + 0.026166 dATP(4-) [cytosol] + 0.027017 dCTP(4-) [cytosol] + 0.027017 dGTP(4-) [cytosol] + 0.026166 dTTP(4-) [cytosol] + 0.000223 Flavin adenine dinucleotide oxidized [cytosol] + 0.006715 iron(2+) [cytosol] + 0.007808 iron(3+) [cytosol] + 0.26316 L-glutamine [cytosol] + 0.26316 L-glutamate(1-) [cytosol] + 0.612638 glycine [cytosol] + 0.215096 GTP(4-) [cytosol] + 70.0288 water [cytosol] + 0.094738 L-histidine zwitterion [cytosol] + 0.290529 L-isoleucine zwitterion [cytosol] + 0.195193 potassium(1+) [cytosol] + 0.019456 (KDO)2-lipid IVA(6-) [extracellular space] + 0.450531 L-leucine zwitterion [cytosol] + 0.343161 L-lysinium(1+) [cytosol] + 0.153686 L-methionine [cytosol] + 0.008675 magnesium(2+) [cytosol] + 0.000223 (6R)-5,10-methylenetetrahydrofolate(2-) [cytosol] + 0.000691 manganese(2+) [cytosol] + 7e-06 molybdate [cytosol] + 0.013894 Two disacharide linked murein units, pentapeptide crosslinked tetrapeptide (A2pm->D-ala) (middle of chain) [periplasm] + 0.001831 NAD(1-) [cytosol] + 0.000447 NADP(3-) [cytosol] + 0.013013 ammonium [cytosol] + 0.000323 nickel(2+) [cytosol] + 0.063814 1,2-dihexadecanoyl-sn-glycero-3-phosphoethanolamine zwitterion [periplasm] + 0.075214 Phosphatidylethanolamine (dihexadec-9enoyl, n-C16:1) [periplasm] + 0.185265 L-phenylalanine zwitterion [cytosol] + 0.000223 ferroheme b(2-) [cytosol] + 0.221055 L-proline [cytosol] + 0.000223 pyridoxal 5'-phosphate(2-) [cytosol] + 0.000223 riboflavin [cytosol] + 0.215792 L-serine [cytosol] + 0.000223 siroheme(8-) [cytosol] + 0.004338 sulfate [cytosol] + 9.8e-05 succinyl-CoA(5-) [cytosol] + 0.000223 (6S)-5,6,7,8-tetrahydrofolate(2-) [cytosol] + 0.000223 thiamine(1+) diphosphate(3-) [cytosol] + 0.253687 L-threonine zwitterion [cytosol] + 0.056843 L-tryptophan zwitterion [cytosol] + 0.137896 L-tyrosine [cytosol] + 5.5e-05 ditrans,polycis-undecaprenyl diphosphate(3-) [cytosol] + 0.144104 UTP(4-) [cytosol] + 0.423162 L-valine zwitterion [cytosol] + 0.000341 zinc(2+) [cytosol] => 75.3772 ADP(3-) [cytosol] + 75.3772 hydron [cytosol] + 75.3732 hydrogenphosphate [cytosol] + 0.773903 diphosphate(3-) [cytosol]

Biomass reaction Biomass reaction: 0.000223 (6R)-10-formyltetrahydrofolate(2-) [cytosol] + 0.000223 2-demethylmenaquinol-8 [cytosol] + 2.5e-05 di-mu-sulfido-diiron(2+) [cytosol] + 0.000248 tetra-mu3-sulfido-tetrairon(2+) [cytosol] + 0.000223 5-Methyltetrahydrofolate [cytosol] + 0.000279 acetyl-CoA(4-) [cytosol] + 0.000223 cobamamide [cytosol] + 0.499149 L-alanine [cytosol] + 0.000223 (S)-S-adenosyl-L-methionine [cytosol] + 0.28742 L-argininium(1+) [cytosol] + 0.234232 L-asparagine [cytosol] + 0.234232 L-aspartate(1-) [cytosol] + 75.5522 ATP(4-) [cytosol] + 2e-06 biotinate [cytosol] + 0.004952 calcium(2+) [cytosol] + 0.000223 chorismate(2-) [cytosol] + 0.004952 chloride [cytosol] + 0.002944 Cardiolipin (tetrahexadecanoyl, n-C16:0) [periplasm] + 0.00229 Cardiolipin (tetrahexadec-9-enoyl, n-C16:1) [periplasm] + 0.00118 Cardiolipin (tetraoctadec-11-enoyl, n-C18:1) [periplasm] + 0.000168 coenzyme A(4-) [cytosol] + 2.4e-05 cobalt(2+) [cytosol] + 0.008151 Core oligosaccharide lipid A [extracellular space] + 0.129799 CTP(4-) [cytosol] + 0.000674 copper(2+) [cytosol] + 0.088988 L-cysteine zwitterion [cytosol] + 0.024805 dATP(4-) [cytosol] + 0.025612 dCTP(4-) [cytosol] + 0.025612 dGTP(4-) [cytosol] + 0.024805 dTTP(4-) [cytosol] + 0.000223 enterobactin [cytosol] + 0.000223 Flavin adenine dinucleotide oxidized [cytosol] + 0.006388 iron(2+) [cytosol] + 0.007428 iron(3+) [cytosol] + 0.255712 L-glutamine [cytosol] + 0.255712 L-glutamate(1-) [cytosol] + 0.595297 glycine [cytosol] + 0.154187 Glycogen [cytosol] + 0.000223 glutathionate(1-) [cytosol] + 0.209121 GTP(4-) [cytosol] + 70.0288 water [cytosol] + 0.000223 ferroheme o(2-) [cytosol] + 0.092056 L-histidine zwitterion [cytosol] + 0.282306 L-isoleucine zwitterion [cytosol] + 0.18569 potassium(1+) [cytosol] + 0.437778 L-leucine zwitterion [cytosol] + 3e-06 Lipoate (protein bound) [cytosol] + 0.333448 L-lysinium(1+) [cytosol] + 3.1e-05 malonyl-CoA(5-) [cytosol] + 0.149336 L-methionine [cytosol] + 0.008253 magnesium(2+) [cytosol] + 0.000223 (6R)-5,10-methylenetetrahydrofolate(2-) [cytosol] + 0.000658 manganese(2+) [cytosol] + 7e-06 molybdate [cytosol] + 7e-06 Molybdopterin cytosine dinucleotide [cytosol] + 7e-06 Molybdopterin guanine dinucleotide [cytosol] + 0.000223 menaquinol-8 [cytosol] + 0.001345 Two linked disacharide tripeptide murein units (uncrosslinked, middle of chain) [periplasm] + 0.000605 Two disacharide linked murein units, tripeptide crosslinked tetrapeptide (A2pm->D-ala) (middle of chain) [periplasm] + 0.005381 Two linked disacharide tetrapeptide murein units (uncrosslinked, middle of chain) [periplasm] + 0.005448 Two disacharide linked murein units, tetrapeptide corsslinked tetrapeptide (A2pm->D-ala) (middle of chain) [periplasm] + 0.000673 Three disacharide linked murein units (tetrapeptide crosslinked tetrapeptide (A2pm->D-ala) & tetrapeptide corsslinked tetrapeptide (A2pm->D-ala)) (middle of chain) [periplasm] + 0.001787 NAD(1-) [cytosol] + 4.5e-05 NADH(2-) [cytosol] + 0.000112 NADP(3-) [cytosol] + 0.000335 NADPH(4-) [cytosol] + 0.012379 ammonium [cytosol] + 0.000307 nickel(2+) [cytosol] + 0.044164 1,2-dihexadecanoyl-sn-glycero-3-phosphoethanolamine zwitterion [periplasm] + 0.03435 Phosphatidylethanolamine (dihexadec-9enoyl, n-C16:1) [periplasm] + 0.017704 Phosphatidylethanolamine (dioctadec-11-enoyl, n-C18:1) [periplasm] + 0.010599 Phosphatidylglycerol (dihexadecanoyl, n-C16:0) [periplasm] + 0.008244 Phosphatidylglycerol (dihexadec-9-enoyl, n-C16:1) [periplasm] + 0.004249 Phosphatidylglycerol (dioctadec-11-enoyl, n-C18:1) [periplasm] + 0.180021 L-phenylalanine zwitterion [cytosol] + 0.000223 ferroheme b(2-) [cytosol] + 0.214798 L-proline [cytosol] + 0.03327 1,4-butanediammonium [cytosol] + 0.000223 pyridoxal 5'-phosphate(2-) [cytosol] + 0.000223 ubiquinol-8 [cytosol] + 0.000223 riboflavin [cytosol] + 0.209684 L-serine [cytosol] + 0.000223 siroheme(8-) [cytosol] + 0.004126 sulfate [cytosol] + 0.006744 spermidine(3+) [cytosol] + 9.8e-05 succinyl-CoA(5-) [cytosol] + 0.000223 (6S)-5,6,7,8-tetrahydrofolate(2-) [cytosol] + 0.000223 thiamine(1+) diphosphate(3-) [cytosol] + 0.246506 L-threonine zwitterion [cytosol] + 0.055234 L-tryptophan zwitterion [cytosol] + 0.133993 L-tyrosine [cytosol] + 5.5e-05 ditrans,polycis-undecaprenyl diphosphate(3-) [cytosol] + 0.140101 UTP(4-) [cytosol] + 0.411184 L-valine zwitterion [cytosol] + 0.000324 zinc(2+) [cytosol] => 75.3772 ADP(3-) [cytosol] + 75.3772 hydron [cytosol] + 75.3732 hydrogenphosphate [cytosol] + 0.749831 diphosphate(3-) [cytosol]